One subsystem of MGYG000314508.gff (ParkinsonLab/ChickenGIT_modeling), a genome-scale metabolic model of an organism or community that the file does not name: 5 reactions and 1 gene.
The model file names no subsystems; reactions are grouped by the subsystem or pathway that their identifiers have in BiGG, VMH, KEGG or MetaCyc, so a group may be only a fragment of its pathway.

- Glucose-1-phosphate <-> D-glucose-6-phosphate in the cytosol. alpha-D-Glucose 1-phosphate 1,6-phosphomutase (EC 5.4.2.2, 2.7.5.1), encoded by MGYG000314508_9_13563_14912.
- Ribose 1-phosphate <-> ribose-5-phosphate in the cytosol. D-Ribose 1,5-phosphomutase (EC 5.4.2.2, 2.7.5.1), encoded by MGYG000314508_9_13563_14912.
- alpha-D-Hexose 1-phosphate <-> alpha-D-Hexose 6-phosphate in the cytosol. alpha-D-Hexose 1-phosphate 1,6-phosphomutase (EC 5.4.2.2, 2.7.5.1), encoded by MGYG000314508_9_13563_14912.
- Glucose-1-phosphate <-> beta-D-Glucose 6-phosphate in the cytosol. alpha-D-glucose 1,6-phosphomutase (EC 5.4.2.2, 2.7.5.1), encoded by MGYG000314508_9_13563_14912.
- Ribose 1-phosphate <-> alpha-D-Ribose 5-phosphate in the cytosol. D-Ribose 1,5-phosphomutase (EC 5.4.2.2, 2.7.5.1), encoded by MGYG000314508_9_13563_14912.

Subsystem: streptomycin biosynthesis